A KEGG organism pathway
Organism: Bdellovibrio sp. NC01 (Prokaryotes > Bacteria > Bdellovibrionota > Bdellovibrio)
Projected from a reference pathway through KEGG orthologs, so not all of it need apply to this organism.

## Reaction sequence 1
1. Acetyl-CoA + Oxaloacetate <=> Citrate. Citrate + CoA <=> Acetyl-CoA + H2O + Oxaloacetate (R00351, EC 2.3.3.1, 2.3.3.5). Catalysed by citrate synthase: DOE51_02840; 2-methylcitrate synthase: DOE51_12490.
2. Citrate <=> Isocitrate. Citrate <=> cis-Aconitate + H2O (R01325, EC 4.2.1.3). Catalysed by aconitate hydratase A / 2-methylisocitrate dehydratase: DOE51_13725, acnA (DOE51_15800). Then: Isocitrate <=> cis-Aconitate + H2O (R01900, EC 4.2.1.3). Catalysed by aconitate hydratase A / 2-methylisocitrate dehydratase: DOE51_13725, acnA. Alternatively: Citrate <=> Isocitrate (R01324, EC 4.2.1.3). Catalysed by aconitate hydratase A / 2-methylisocitrate dehydratase: DOE51_13725, acnA.
3. Isocitrate => 2-Oxoglutarate. Isocitrate + NADP+ <=> Oxalosuccinate + NADPH + H+ (R01899, EC 1.1.1.42). Catalysed by isocitrate dehydrogenase: DOE51_18175. Then: Oxalosuccinate <=> 2-Oxoglutarate + CO2 (R00268, EC 1.1.1.42). Catalysed by isocitrate dehydrogenase: DOE51_18175. Alternatively: Isocitrate + NADP+ <=> 2-Oxoglutarate + CO2 + NADPH + H+ (R00267, EC 1.1.1.42). Catalysed by isocitrate dehydrogenase: DOE51_18175. Alternatively: Isocitrate + NAD+ <=> 2-Oxoglutarate + CO2 + NADH + H+ (R00709, EC 1.1.1.41). Catalysed by isocitrate dehydrogenase (NAD+): DOE51_05765.
4. 2-Oxoglutarate + Enzyme N6-(lipoyl)lysine => [Dihydrolipoyllysine-residue succinyltransferase] S-succinyldihydrolipoyllysine. 2-Oxoglutarate + Thiamin diphosphate <=> 3-Carboxy-1-hydroxypropyl-ThPP + CO2 (R00621, EC 1.2.4.2). Catalysed by 2-oxoglutarate dehydrogenase E1 component: DOE51_13475. Then: 3-Carboxy-1-hydroxypropyl-ThPP + Enzyme N6-(lipoyl)lysine <=> [Dihydrolipoyllysine-residue succinyltransferase] S-succinyldihydrolipoyllysine + Thiamin diphosphate (R03316, EC 1.2.4.2). Catalysed by 2-oxoglutarate dehydrogenase E1 component: DOE51_13475. Alternatively: 2-Oxoglutarate + Enzyme N6-(lipoyl)lysine <=> [Dihydrolipoyllysine-residue succinyltransferase] S-succinyldihydrolipoyllysine + CO2 (R01700, EC 1.2.4.2). Catalysed by 2-oxoglutarate dehydrogenase E1 component: DOE51_13475.
5. [Dihydrolipoyllysine-residue succinyltransferase] S-succinyldihydrolipoyllysine <=> Succinyl-CoA + Enzyme N6-(dihydrolipoyl)lysine. Succinyl-CoA + Enzyme N6-(dihydrolipoyl)lysine <=> CoA + [Dihydrolipoyllysine-residue succinyltransferase] S-succinyldihydrolipoyllysine (R02570, EC 2.3.1.61). Catalysed by 2-oxoglutarate dehydrogenase E2 component (dihydrolipoamide succinyltransferase): DOE51_13480.
6. Enzyme N6-(dihydrolipoyl)lysine <=> Enzyme N6-(lipoyl)lysine. Enzyme N6-(dihydrolipoyl)lysine + NAD+ <=> Enzyme N6-(lipoyl)lysine + NADH + H+ (R07618, EC 1.8.1.4). Catalysed by dihydrolipoyl dehydrogenase: lpdA (DOE51_03785), lpdA (DOE51_13505).
7. Succinyl-CoA <=> Succinate. ATP + Succinate + CoA <=> ADP + Orthophosphate + Succinyl-CoA (R00405, EC 6.2.1.5). Catalysed by succinyl-CoA synthetase alpha subunit: DOE51_18710; succinyl-CoA synthetase beta subunit: DOE51_18705.
8. Succinate <=> Fumarate. Quinone + Succinate <=> Hydroquinone + Fumarate (R02164, EC 1.3.5.1). Catalysed by succinate dehydrogenase flavoprotein subunit: DOE51_00110; succinate dehydrogenase iron-sulfur subunit: DOE51_00115; succinate dehydrogenase cytochrome b subunit: DOE51_00105.
9. Fumarate <=> (S)-Malate. (S)-Malate <=> Fumarate + H2O (R01082, EC 4.2.1.2). Catalysed by fumarate hydratase, class I: DOE51_10725; fumarate hydratase, class II: fumC (DOE51_05965).
10. (S)-Malate <=> Oxaloacetate. (S)-Malate + NAD+ <=> Oxaloacetate + NADH + H+ (R00342, EC 1.1.1.37). Catalysed by malate dehydrogenase: mdh (DOE51_18700).

## Reaction sequence 2
1. Pyruvate + Thiamin diphosphate => 2-(alpha-Hydroxyethyl)thiamine diphosphate. Pyruvate + Thiamin diphosphate <=> 2-(alpha-Hydroxyethyl)thiamine diphosphate + CO2 (R00014, EC 1.2.4.1). Catalysed by pyruvate dehydrogenase E1 component: DOE51_02100.
2. 2-(alpha-Hydroxyethyl)thiamine diphosphate + Enzyme N6-(lipoyl)lysine <=> [Dihydrolipoyllysine-residue acetyltransferase] S-acetyldihydrolipoyllysine + Thiamin diphosphate (R03270, EC 1.2.4.1). Catalysed by pyruvate dehydrogenase E1 component: DOE51_02100.
3. [Dihydrolipoyllysine-residue acetyltransferase] S-acetyldihydrolipoyllysine <=> Acetyl-CoA + Enzyme N6-(dihydrolipoyl)lysine. Acetyl-CoA + Enzyme N6-(dihydrolipoyl)lysine <=> CoA + [Dihydrolipoyllysine-residue acetyltransferase] S-acetyldihydrolipoyllysine (R02569, EC 2.3.1.12). Catalysed by pyruvate dehydrogenase E2 component (dihydrolipoyllysine-residue acetyltransferase): DOE51_03790.
- Alternative to steps 1-3: Pyruvate => Acetyl-CoA. Pyruvate + CoA + NAD+ <=> Acetyl-CoA + CO2 + NADH + H+ (R00209, EC 1.2.1.104). Catalysed by pyruvate dehydrogenase E1 component: DOE51_02100; dihydrolipoyl dehydrogenase: lpdA; pyruvate dehydrogenase E2 component (dihydrolipoyllysine-residue acetyltransferase): DOE51_03790.
4. Enzyme N6-(dihydrolipoyl)lysine <=> Enzyme N6-(lipoyl)lysine. Reaction R07618 (lpdA), as in step 6 of reaction sequence 1.

The pathway described above: Citrate cycle (TCA cycle) - Bdellovibrio sp. NC01
KEGG pathway bdc00020
Class: Metabolism > Carbohydrate metabolism

## Modules complete in this genome
- Citrate cycle, first carbon oxidation, oxaloacetate => 2-oxoglutarate (M00010)
- Citrate cycle, second carbon oxidation, 2-oxoglutarate => oxaloacetate (M00011)
- Citrate cycle (TCA cycle, Krebs cycle) (M00009)
- Pyruvate oxidation, pyruvate => acetyl-CoA (M00307)
- Methylcitrate cycle (M00982)
